Galactose metabolism - Streptomyces sp. 71268
KEGG pathway strz00052
Organism: Streptomyces sp. 71268 (Prokaryotes > Bacteria > Actinomycetota > Streptomyces)
Projected from a reference pathway through KEGG orthologs, so not all of it need apply to this organism.
Only part of this genome's gene assignments is listed here.
Class: Metabolism > Carbohydrate metabolism

[Galactose degradation, Leloir pathway, galactose => alpha-D-glucose-1P (module M00632, complete in this genome)]
(1) D-Galactose => alpha-D-Galactose. Reaction R10619.
(2) alpha-D-Galactose => alpha-D-Galactose 1-phosphate. ATP + alpha-D-Galactose <=> ADP + alpha-D-Galactose 1-phosphate (R01092, EC 2.7.1.6). Catalysed by galactokinase: galK (OYE22_11735).
(3) alpha-D-Galactose 1-phosphate + UDP-glucose <=> UDP-alpha-D-galactose + D-Glucose 1-phosphate. UDP-glucose + alpha-D-Galactose 1-phosphate <=> D-Glucose 1-phosphate + UDP-alpha-D-galactose (R00955, EC 2.7.7.12). Catalysed by UDPglucose--hexose-1-phosphate uridylyltransferase: galT (OYE22_11745).
(4) UDP-alpha-D-galactose <=> UDP-glucose. UDP-glucose <=> UDP-alpha-D-galactose (R00291, EC 5.1.3.2). Catalysed by UDP-glucose 4-epimerase: OYE22_13985.

[Further reactions]
  D-Tagatose 6-phosphate <=> D-Tagatose 1,6-bisphosphate. D-Tagatose 6-phosphate + ATP <=> D-Tagatose 1,6-bisphosphate + ADP (R03236, EC 2.7.1.11). Catalysed by ATP-dependent phosphofructokinase / diphosphate-dependent phosphofructokinase: OYE22_01275, OYE22_08665, OYE22_26215.
  Lactose => alpha-D-Glucose + D-Galactose. Lactose + H2O <=> alpha-D-Glucose + D-Galactose (R01678, EC 3.2.1.23). Catalysed by beta-galactosidase: OYE22_29590.
  alpha-D-Glucose <=> alpha-D-Glucose 6-phosphate. ATP + alpha-D-Glucose <=> ADP + alpha-D-Glucose 6-phosphate (R01786, EC 2.7.1.2). Catalysed by glucokinase: OYE22_07160.
  Galactan => D-Galactose. Galactan + H2O <=> D-Galactose + Galactan (R01105, EC 3.2.1.23). Catalysed by beta-galactosidase: OYE22_29590.
  Sucrose => D-Glucose + D-Fructose. Sucrose + H2O <=> D-Fructose + D-Glucose (R00801, EC 3.2.1.20). Catalysed by alpha-glucosidase: OYE22_25640.
  D-Glucose 1-phosphate <=> UDP-glucose. UTP + D-Glucose 1-phosphate <=> Diphosphate + UDP-glucose (R00289, EC 2.7.7.9). Catalysed by UTP--glucose-1-phosphate uridylyltransferase: galU (OYE22_12085).

[Modules complete in this genome]
  Galactose degradation, Leloir pathway, galactose => alpha-D-glucose-1P (M00632)
  UDP-Gal biosynthesis, Gal => UDP-Gal (M00554)
